Cardiolipin Biosynthesis CL(8:0/8:0/i-12:0/20:0) (SMP0288717)

Organism: Homo sapiens
Category: Metabolic

Reactions among these elements
1. Dihydroxyacetone phosphate + NADH => Glycerol 3-phosphate + NAD; enzyme: Glycerol-3-phosphate dehydrogenase [NAD(+)], cytoplasmic (GPD1)
2. Octanoyl-CoA + Glycerol 3-phosphate => Coenzyme A + LysoPA(8:0/0:0); enzyme: Glycerol-3-phosphate acyltransferase (GPAM)
3. LysoPA(8:0/0:0) + Octanoyl-CoA => Coenzyme A + PA(8:0/8:0); enzyme: 1-Acyl-sn-glycerol-3-phosphate acyltransferase epsilon

Proteins
Glycerol-3-phosphate dehydrogenase [NAD(+)], cytoplasmic (GPD1, P21695); 1-Acyl-sn-glycerol-3-phosphate acyltransferase epsilon (AGPAT5, Q9NUQ2); Phosphatidate cytidylyltransferase 2 (CDS2, O95674); CDP-diacylglycerol--glycerol-3-phosphate 3-phosphatidyltransferase, mitochondrial (PGS1, Q32NB8); Phosphatidylglycerophosphatase and protein-tyrosine phosphatase 1 (PTPMT1, Q8WUK0); Cardiolipin synthase (CRLS1, Q9UJA2); Glycerol-3-phosphate acyltransferase

Genes in the diagram
GPAM

Metabolites
Coenzyme A; Cytidine monophosphate; Cytidine triphosphate; Dihydroxyacetone phosphate; Glycerol 3-phosphate; Hydrogen Ion; LysoPA(8:0/0:0); NAD; NADH; Octanoyl-CoA; PA(8:0/8:0); PG(16:0/16:0); Phosphate; Pyrophosphate; Water

Description
Cardiolipin (CL) is an important component of the inner mitochondrial membrane where it constitutes about 20% of the total lipid composition. It is essential for the optimal function of numerous enzymes that are involved in mitochondrial energy metabolism (Wikipedia). Cardiolipin biosynthesis occurs mainly in the mitochondria, but there also exists an alternative synthesis route for CDP-diacylglycerol that takes place in the endoplasmic reticulum. This second route may supplement this pathway. All membrane-localized enzymes are coloured dark green in the image. First, dihydroxyacetone phosphate (or glycerone phosphate) from glycolysis is used by the cytosolic enzyme glycerol-3-phosphate dehydrogenase [NAD(+)] to synthesize sn-glycerol 3-phosphate. Second, the mitochondrial outer membrane enzyme glycerol-3-phosphate acyltransferase esterifies an acyl-group to the sn-1 position of sn-glycerol 3-phosphate to form 1-acyl-sn-glycerol 3-phosphate (lysophosphatidic acid or LPA). Third, the enzyme 1-acyl-sn-glycerol-3-phosphate acyltransferase converts LPA into phosphatidic acid (PA or 1,2-diacyl-sn-glycerol 3-phosphate) by esterifying an acyl-group to the sn-2 position of the glycerol backbone. PA is then transferred to the inner mitochondrial membrane to continue cardiolipin synthesis. Fourth, magnesium-dependent phosphatidate cytidylyltransferase catalyzes the conversion of PA into CDP-diacylglycerol. Fifth, CDP-diacylglycerol--glycerol-3-phosphate 3-phosphatidyltransferase synthesizes phosphatidylglycerophosphate (PGP). Sixth, phosphatidylglycerophosphatase and protein-tyrosine phosphatase dephosphorylates PGP to form phosphatidylglycerol (PG). Last, cardiolipin synthase catalyzes the synthesis of cardiolipin by transferring a phosphatidyl group from a second CDP-diacylglycerol to PG. It requires a divalent metal cation cofactor.

References
PMID 16678169, PMID 21173190, PMID 22409430, PMID 18238778, PMID 24549054, PMID 7772607, PMID 14702039, PMID 17974005